L-phenylalanine degradation II (anaerobic) in Lachnobacterium bovis C6A12
Subsystem of Lachnobacterium_bovis_C6A12_[LacbovC6A12_FD]-draft (thh32/MiMiC2), a genome-scale metabolic model of Lachnobacterium bovis C6A12. It holds 3 reactions and 1 gene.

1. L-Tryptophan:2-oxoglutarate aminotransferase (rxn00483_c0), EC 2.6.1.1, 2.6.1.57, 2.6.1.27
   2-Oxoglutarate + L-Tryptophan <-> L-Glutamate + Indolepyruvate  (cytosol)
   Genes: scaffold00014_44365_43208
   KEGG R00684; MetaNetX MNXR104947

2. L-Phenylalanine:2-oxoglutarate aminotransferase (rxn00493_c0), EC 2.6.1.1, 2.6.1.57, 2.6.1.27
   2-Oxoglutarate + L-Phenylalanine <-> L-Glutamate + Phenylpyruvate  (cytosol)
   Genes: scaffold00014_44365_43208
   MetaNetX MNXR102631

3. 5-Hydroxy-L-tryptophan:2-oxoglutarate aminotransferase (rxn01947_c0), EC 2.6.1.1, 2.6.1.57, 2.6.1.27
   2-Oxoglutarate + 5-Hydroxy-L-tryptophan <-> L-Glutamate + 5-Hydroxyindolepyruvate  (cytosol)
   Genes: scaffold00014_44365_43208
   MetaNetX MNXR107675